AGORA2 Morganella morganii SC01: Ubiquinone and other terpenoid-quinone biosynthesis
Organism: Morganella morganii SC01
25 reactions and 17 genes.
Reactions are grouped by the subsystem they have in other AGORA2 strains.

1. oxidoreductase, EC 1.14.13.-
   2-Octaprenyl-3-methyl-6-methoxy-1,4-benzoquinone + Nicotinamide adenine dinucleotide phosphate - reduced + O2 → Water + Nicotinamide adenine dinucleotide phosphate + 2-Octaprenyl-3-methyl-5-hydroxy-6-methoxy-1,4-benzoquinone  (cytoplasm)
   Genes: 1239989.3.442_16.peg
   MetaNetX MNXR60025

2. 3-demethylubiquinone-9 3-o-methyltransferase, EC 2.1.1.64
   S-Adenosyl-L-methionine + 2-Octaprenyl-3-methyl-5-hydroxy-6-methoxy-1,4-benzoquinone ⇌ S-Adenosyl-L-homocysteine + Ubiquinone-8  (cytoplasm)
   Genes: 1239989.3.2109_11.peg or 1239989.3.2109_11.peg
   MetaNetX MNXR85363

3. 2-heptaprenyl-1,4-naphthoquinone methyltransferase (EC 2.1.1.163), EC 2.1.1.-
   S-Adenosyl-L-methionine + Demethylphylloquinone ⇌ S-Adenosyl-L-homocysteine + proton + phylloquinone  (cytoplasm)
   Genes: C790_RS09920
   MetaNetX MNXR74897

4. S-adenosylmethione:2-demthylmenaquinole methyltransferase (menaquinone 8), EC 2.1.1.163
   2-Demethylmenaquinol 8 + S-Adenosyl-L-methionine → S-Adenosyl-L-homocysteine + proton + Menaquinol 8  (cytoplasm)
   MetaNetX MNXR710

5. Chorismate pyruvate lyase, EC 4.1.3.40
   chorismate → 4-hydroxybenzoate + Pyruvate  (cytoplasm)
   Genes: 1239989.3.385_1.peg
   MetaNetX MNXR1161

6. Hydroxybenzoate octaprenyltransferase, EC 2.5.1.39
   4-hydroxybenzoate + all-trans-Octaprenyl diphosphate → 3-Octaprenyl-4-hydroxybenzoate + Diphosphate  (cytoplasm)
   Genes: 1239989.3.386_4.peg
   MetaNetX MNXR55621

7. Octaprenyl-hydroxybenzoate decarboxylase, EC 4.1.1.-
   3-Octaprenyl-4-hydroxybenzoate + proton → 2-Octaprenylphenol + Carbon dioxide  (cytoplasm)
   Genes: 1239989.3.429_6.peg
   MetaNetX MNXR3978

8. R04987, EC 1.14.13.-
   2-Octaprenylphenol + proton + Nicotinamide adenine dinucleotide phosphate - reduced + O2 → 2-Octaprenyl-6-hydroxyphenol + Water + Nicotinamide adenine dinucleotide phosphate  (cytoplasm)
   Genes: 1239989.3.3814.peg
   MetaNetX MNXR15867

9. 2-octaprenyl-6-hydroxyphenol methylase, EC 2.1.1.222, 2.1.1.64
   2-Octaprenyl-6-hydroxyphenol + S-Adenosyl-L-methionine → 2-Octaprenyl-6-methoxyphenol + S-Adenosyl-L-homocysteine + proton  (cytoplasm)
   Genes: 1239989.3.2109_11.peg or 1239989.3.2109_11.peg
   MetaNetX MNXR3953

10. 2-octaprenyl-6-methoxyphenol hydroxylase, EC 1.14.13.-
   2-Octaprenyl-6-methoxyphenol + O2 → 2-Octaprenyl-6-methoxy-1,4-benzoquinone + Water  (cytoplasm)
   Genes: 1239989.3.3815.peg
   MetaNetX MNXR80794

11. 2-octaprenyl-6-methoxyphenol hydroxylase (anaerobic), EC 1.14.13.-
   2-Octaprenyl-6-methoxyphenol + 2 ATP + 3 Water + Nicotinamide adenine dinucleotide → 2-Octaprenyl-6-methoxy-1,4-benzoquinol + 2 ADP + 3 proton + Nicotinamide adenine dinucleotide - reduced + 2 hydrogenphosphate  (cytoplasm)

12. 2-Octaprenyl-6-methoxy-benzoquinol methylase, EC 2.1.1.201
   2-Octaprenyl-6-methoxy-1,4-benzoquinol + S-Adenosyl-L-methionine → 2-Octaprenyl-3-methyl-6-methoxy- 1,4-benzoquinol + S-Adenosyl-L-homocysteine + proton  (cytoplasm)
   MetaNetX MNXR69584

13. 2-Octaprenyl-3-methyl-6-methoxy-1,4-benzoquinol hydroxylase (anaerobic), EC 1.14.13.-
   2-Octaprenyl-3-methyl-6-methoxy- 1,4-benzoquinol + 2 ATP + 3 Water + Nicotinamide adenine dinucleotide → 2-Octaprenyl-3-methyl-5-hydroxy-6-methoxy-1,4-benzoquinol + 2 ADP + 3 proton + Nicotinamide adenine dinucleotide - reduced + 2 hydrogenphosphate  (cytoplasm)
   MetaNetX MNXR69587

14. 3-Dimethylubiquinonol 3-methyltransferase, EC 2.1.1.64
   2-Octaprenyl-3-methyl-5-hydroxy-6-methoxy-1,4-benzoquinol + S-Adenosyl-L-methionine → S-Adenosyl-L-homocysteine + proton + Ubiquinol-8  (cytoplasm)
   MetaNetX MNXR1632

15. 2-Octaprenylphenol hydroxylase (anaerobic)
   2-Octaprenylphenol + 2 ATP + 3 Water + Nicotinamide adenine dinucleotide → 2-Octaprenyl-6-hydroxyphenol + 2 ADP + 3 proton + Nicotinamide adenine dinucleotide - reduced + 2 hydrogenphosphate  (cytoplasm)
   MetaNetX MNXR3981

16. isochorismate synthase, EC 5.4.99.6
   chorismate ⇌ Isochorismate  (cytoplasm)
   Genes: 1239989.3.1876.peg
   MetaNetX MNXR3070

17. 2-succinyl-5-enolpyruvyl-6-hydroxy-3-cyclohexene-1-carboxylic-acid synthase, EC 2.2.1.9
   2-Oxoglutarate + proton + Isochorismate → 2-Succinyl-5-enolpyruvyl-6-hydroxy-3-cyclohexene-1-carboxylate + Carbon dioxide  (cytoplasm)
   Genes: 1239989.3.1877.peg
   MetaNetX MNXR57284

18. 2-succinyl-6-hydroxy-2,4-cyclohexadiene-1-carboxylate synthase, EC 4.2.99.20
   2-Succinyl-5-enolpyruvyl-6-hydroxy-3-cyclohexene-1-carboxylate → 2-Succinyl-6-hydroxy-2,4-cyclohexadiene-1-carboxylate + Pyruvate  (cytoplasm)
   Genes: 1239989.3.1878.peg
   MetaNetX MNXR57288

19. O-succinylbenzoate-CoA synthase, EC 4.2.1.-
   2-Succinyl-6-hydroxy-2,4-cyclohexadiene-1-carboxylate → Water + o-Succinylbenzoate  (cytoplasm)
   Genes: 1239989.3.1880.peg
   MetaNetX MNXR4945

20. o-succinylbenzoate-CoA ligase, EC 6.2.1.26
   ATP + Coenzyme A + o-Succinylbenzoate → AMP + Diphosphate + O-Succinylbenzoyl-CoA  (cytoplasm)
   Genes: 1239989.3.1881.peg
   MetaNetX MNXR4944

21. 1,4-dihydroxy-2-naphthoyl-CoA synthase
   proton + O-Succinylbenzoyl-CoA → 1,4-Dihydroxy-2-naphthoyl-CoA + Water  (cytoplasm)
   Genes: C790_RS05735

22. 1,4-dihydroxy-2-naphthoyl-CoA hydrolase
   1,4-Dihydroxy-2-naphthoyl-CoA + Water → Coenzyme A + 1,4-Dihydroxy-2-naphthoate + proton  (cytoplasm)
   Genes: 1239989.3.1097.peg

23. 1,4-dihydroxy-2-naphthoate octaprenyltransferase
   1,4-Dihydroxy-2-naphthoate + all-trans-Octaprenyl diphosphate → 2-Demethylmenaquinone 8 + Carbon dioxide + proton + Diphosphate  (cytoplasm)
   Genes: 1239989.3.2808.peg

24. S-adenosylmethione:2-demthylmenaquinone methyltransferase (menaquinone 8)
   2-Demethylmenaquinone 8 + S-Adenosyl-L-methionine → S-Adenosyl-L-homocysteine + proton + Menaquinone 8  (cytoplasm)
   Genes: C790_RS09920

25. naphthoate synthase, EC 4.1.3.36
   O-Succinylbenzoyl-CoA → Coenzyme A + 1,4-Dihydroxy-2-naphthoate  (cytoplasm)
   Genes: 1239989.3.1879.peg
   MetaNetX MNXR3857

Genes: 1239989.3.442_16.peg, 1239989.3.3815.peg, C790_RS09920, 1239989.3.385_1.peg, 1239989.3.2808.peg, C790_RS05735, 1239989.3.2109_11.peg, 1239989.3.386_4.peg, 1239989.3.1876.peg, 1239989.3.1097.peg, 1239989.3.3814.peg, 1239989.3.1879.peg, 1239989.3.429_6.peg, 1239989.3.1877.peg, 1239989.3.1878.peg, 1239989.3.1881.peg, 1239989.3.1880.peg